One subsystem of Path2Models BMID000000142458, a genome-scale metabolic model of Propionibacterium acnes ATCC 11828: 1 reaction and 1 gene.
The model assigns no subsystems; reactions are grouped by the KEGG pathway of their KEGG reaction, so a group may be only a fragment of its pathway. Arrows are two-way because the pipeline did not curate directions.

1. sedoheptulose-7-phosphate:D-glyceraldehyde-3-phosphate glycolaldehydetransferase, EC 2.2.1.-, 2.2.1.1
   sedoheptulose 7-phosphate(2-) + 1-deoxy-1-imino-D-erythrose 4-phosphate <-> 3-amino-3-deoxy-D-fructose 6-phosphate + D-ribose 5-phosphate  (intracellular)
   Genes: TIIST44_04405

Subsystem: Biosynthesis of ansamycins